# Cardiolipin Biosynthesis CL(18:1(11Z)/18:2(9Z,12Z)/18:1(11Z)/22:5(4Z,7Z,10Z,13Z,16Z)) (SMP0028674, PW029551)

Organism: Homo sapiens
Category: Metabolic

## Description
Cardiolipin (CL) is an important component of the inner mitochondrial membrane where it constitutes about 20% of the total lipid composition. It is essential for the optimal function of numerous enzymes that are involved in mitochondrial energy metabolism. (Wikipedia) Cardiolipin biosynthesis occurs mainly in the mitochondria, but there also exists an alternative synthesis route for CDP-diacylglycerol that takes place in the endoplasmic reticulum. This second route may supplement this pathway. All membrane-localized enzymes are coloured dark green in the image. First, dihydroxyacetone phosphate (or glycerone phosphate) from glycolysis is used by the cytosolic enzyme glycerol-3-phosphate dehydrogenase [NAD(+)] to synthesize sn-glycerol 3-phosphate. Second, the mitochondrial outer membrane enzyme glycerol-3-phosphate acyltransferase esterifies an acyl-group to the sn-1 position of sn-glycerol 3-phosphate to form 1-acyl-sn-glycerol 3-phosphate (lysophosphatidic acid or LPA). Third, the enzyme 1-acyl-sn-glycerol-3-phosphate acyltransferase converts LPA into phosphatidic acid (PA or 1,2-diacyl-sn-glycerol 3-phosphate) by esterifying an acyl-group to the sn-2 position of the glycerol backbone. PA is then transferred to the inner mitochondrial membrane to continue cardiolipin synthesis. Fourth, magnesium-dependent phosphatidate cytidylyltransferase catalyzes the conversion of PA into CDP-diacylglycerol. Fifth, CDP-diacylglycerol--glycerol-3-phosphate 3-phosphatidyltransferase synthesizes phosphatidylglycerophosphate (PGP). Sixth, phosphatidylglycerophosphatase and protein-tyrosine phosphatase dephosphorylates PGP to form phosphatidylglycerol (PG). Last, cardiolipin synthase catalyzes the synthesis of cardiolipin by transferring a phosphatidyl group from a second CDP-diacylglycerol to PG. It requires a divalent metal cation cofactor.

## Steps
1. NADH + Dihydroxyacetone phosphate + Hydrogen Ion => NAD + Glycerol 3-phosphate; enzyme: Glycerol-3-phosphate dehydrogenase [NAD(+)], cytoplasmic (GPD1)
2. Glycerol 3-phosphate + cis-Vaccenoyl-CoA => Coenzyme A + LPA(18:1(11Z)/0:0); enzyme: Glycerol-3-phosphate acyltransferase 1, mitochondrial (GPAM)
3. Linoleoyl-CoA + LPA(18:1(11Z)/0:0) => Coenzyme A + PA(18:1(11Z)/18:2(9Z,12Z)); enzyme: 1-acyl-sn-glycerol-3-phosphate acyltransferase epsilon (AGPAT5)
4. PA(18:1(11Z)/18:2(9Z,12Z)) + Cytidine triphosphate => CDP-DG(18:1(11Z)/18:2(9Z,12Z)) + Pyrophosphate; enzyme: Phosphatidate cytidylyltransferase 2 (CDS2); EC 2.7.7.41
5. CDP-DG(18:1(11Z)/18:2(9Z,12Z)) + Glycerol 3-phosphate => Cytidine monophosphate + PGP(18:1(11Z)/18:2(9Z,12Z)); enzyme: CDP-diacylglycerol--glycerol-3-phosphate 3-phosphatidyltransferase, mitochondrial (PGS1); EC 2.7.8.5
6. PGP(18:1(11Z)/18:2(9Z,12Z)) + Water => PG(18:1(11Z)/18:2(9Z,12Z)) + Phosphate; enzyme: Phosphatidylglycerophosphatase and protein-tyrosine phosphatase 1 (PTPMT1)
7. CDP-DG(18:1(11Z)/22:5(4Z,7Z,10Z,13Z,16Z)) + PG(18:1(11Z)/18:2(9Z,12Z)) => Cytidine monophosphate + CL(18:1(11Z)/18:2(9Z,12Z)/18:1(11Z)/22:5(4Z,7Z,10Z,13Z,16Z)); enzyme: Cardiolipin synthase (CRLS1)

## Linked pathways
Glycolysis via Dihydroxyacetone phosphate

## Proteins
Phosphatidate cytidylyltransferase 2 (CDS2, O95674); Cardiolipin synthase (CRLS1, Q9UJA2); CDP-diacylglycerol--glycerol-3-phosphate 3-phosphatidyltransferase, mitochondrial (PGS1, Q32NB8); Glycerol-3-phosphate acyltransferase 1, mitochondrial (GPAM, Q9HCL2); Glycerol-3-phosphate dehydrogenase [NAD(+)], cytoplasmic (GPD1, P21695); Phosphatidylglycerophosphatase and protein-tyrosine phosphatase 1 (PTPMT1, Q8WUK0); 1-acyl-sn-glycerol-3-phosphate acyltransferase epsilon (AGPAT5, Q9NUQ2)

## Metabolites
CDP-DG(18:1(11Z)/18:2(9Z,12Z)); CDP-DG(18:1(11Z)/22:5(4Z,7Z,10Z,13Z,16Z)); CL(18:1(11Z)/18:2(9Z,12Z)/18:1(11Z)/22:5(4Z,7Z,10Z,13Z,16Z)); Coenzyme A; Cytidine monophosphate; Cytidine triphosphate; Dihydroxyacetone phosphate; Glycerol 3-phosphate; Hydrogen Ion; LPA(18:1(11Z)/0:0); Linoleoyl-CoA; NAD; NADH; PA(18:1(11Z)/18:2(9Z,12Z)); PG(18:1(11Z)/18:2(9Z,12Z)); PGP(18:1(11Z)/18:2(9Z,12Z)); Phosphate; Pyrophosphate; Water; cis-Vaccenoyl-CoA

## References
PMID 16678169, PMID 21173190, PMID 22409430, PMID 18238778, PMID 16460752, PMID 24549054, PMID 7772607, PMID 14702039, PMID 17974005